One subsystem of (Ecoli_split_inter)-(basic)-(all)-(3.0) (bgoli/cbmpy-dev), a genome-scale metabolic model of an organism or community that the file does not name: 4 reactions.
The model file names no subsystems; reactions are grouped by the subsystem or pathway that their identifiers have in BiGG, VMH, KEGG or MetaCyc, so a group may be only a fragment of its pathway.

reaction | equation | compartment | EC | gene rule | PMID
glycerate kinase | (R)-Glycerate + ATP -> ADP + H+ + 3-Phospho-D-glycerate | cytosol | 2.7.1.31 | - | -
Glycolate dehydrogenase (NAD) | H+ + NADH + Glyoxylate -> Glycolate + NAD+ | cytosol | 1.1.1.26, 1.1.1.29, 1.1.1.79 | - | -
Glycolate dehydrogenase (NADP) | NADPH + H+ + Glyoxylate -> Glycolate + NADP+ | cytosol | 1.1.1.79 | - | -
glyoxalate carboligase | H+ + 2 Glyoxylate -> CO2 + 2-Hydroxy-3-oxopropanoate | cytosol | 4.1.1.47 | - | -

Subsystem: Glyoxylate Metabolism